Glyoxylate and dicarboxylate metabolism in Clostridium sp. ATCC 29733
Subsystem of . (ModelSEED/MicrobiomeNotebooks), a genome-scale metabolic model of Clostridium sp. ATCC 29733. It holds 6 reactions and 5 genes.
The model file names no subsystems; reactions are grouped by the subsystem or pathway that their identifiers have in BiGG, VMH, KEGG or MetaCyc, so a group may be only a fragment of its pathway.

1. (R,R)-tartrate hydro-lyase (oxaloacetate-forming), EC 4.2.1.32
   Tartrate → H2O + Oxaloacetate  (cytosol)
   Genes: LBOGMJ_04230 and LBOGMJ_04235

2. hydrogen-peroxide:hydrogen-peroxide oxidoreductase, EC 1.11.1.21, 1.11.1.6
   2 H2O + O2 → 2 H2O2  (cytosol)
   Genes: LBOGMJ_00935 or LBOGMJ_06110 or LBOGMJ_06110

3. glycolaldehyde:NAD+ oxidoreductase, EC 1.2.1.21
   H2O + NAD + Glycolaldehyde → NADH + 2 H+ + Glycolate  (cytosol)

4. Glycolate:oxygen 2-oxidoreductase, EC 1.1.3.15
   O2 + Glycolate → H2O2 + Glyoxalate  (cytosol)

5. Glycolate:NADP+ oxidoreductase, EC 1.1.1.26, 1.1.1.79
   NADPH + Glyoxalate + H+ → NADP + Glycolate  (cytosol)
   Genes: LBOGMJ_08310 or LBOGMJ_08310

6. Glycolate:NAD+ oxidoreductase, EC 1.1.1.26, 1.1.1.29, 1.1.99.14
   NADH + Glyoxalate + H+ → NAD + Glycolate  (cytosol)
   Genes: LBOGMJ_08310

Genes: LBOGMJ_04230, LBOGMJ_04235, LBOGMJ_08310, LBOGMJ_00935, LBOGMJ_06110